AGORA2 Bacillus altitudinis S 1: Galactose metabolism
Organism: Bacillus altitudinis S 1
7 reactions and 9 genes.

- D-Glucose 1-phosphate + proton + UTP <-> Diphosphate + UDPglucose in the cytosol. UTP-Glucose-1-Phosphate Uridylyltransferase (EC 2.7.7.9), encoded by Bacillus_altitudinis_S_1__.RAST.CDS.1282 or Bacillus_altitudinis_S_1__.RAST.CDS.3160.
- UDPglucose <-> UDP-D-galactose(2-) in the cytosol. UDPglucose 4-Epimerase (EC 5.1.3.2), encoded by Bacillus_altitudinis_S_1__.RAST.CDS.1723 or Bacillus_altitudinis_S_1__.RAST.CDS.1598.
- D-galactopyranose 1-phosphate + proton + UTP <-> Diphosphate + UDP-D-galactose(2-) in the cytosol. Galactose-1-Phosphate Uridylyltransferase (EC 2.7.7.10, 2.7.7.64), encoded by Bacillus_altitudinis_S_1__.RAST.CDS.1597.
- Galactitol 1-phosphate + Nicotinamide adenine dinucleotide <-> proton + Nicotinamide adenine dinucleotide - reduced + D-Tagatose 6-phosphate in the cytosol. Galactitol-1-phosphate dehydrogenase (EC 1.1.1.251), encoded by Bacillus_altitudinis_S_1__.RAST.CDS.1554.
- Water + Lactose -> D-Galactose + D-glucose in the cytosol. b-galactosidase (EC 3.2.1.23), encoded by Bacillus_altitudinis_S_1__.RAST.CDS.2959.
- ATP + D-Galactose -> ADP + D-galactopyranose 1-phosphate + proton in the cytosol. Galactokinase (EC 2.7.1.6), encoded by Bacillus_altitudinis_S_1__.RAST.CDS.1599.
- D-Tagatose 1,6-biphosphate <-> Dihydroxyacetone phosphate + Glyceraldehyde 3-phosphate in the cytosol. Tagatose-bisphosphate aldolase (EC 4.1.2.40), encoded by Bacillus_altitudinis_S_1__.RAST.CDS.3718.

Genes: Bacillus_altitudinis_S_1__.RAST.CDS.1599, Bacillus_altitudinis_S_1__.RAST.CDS.1597, Bacillus_altitudinis_S_1__.RAST.CDS.1282, Bacillus_altitudinis_S_1__.RAST.CDS.3160, Bacillus_altitudinis_S_1__.RAST.CDS.1554, Bacillus_altitudinis_S_1__.RAST.CDS.2959, Bacillus_altitudinis_S_1__.RAST.CDS.3718, Bacillus_altitudinis_S_1__.RAST.CDS.1723, Bacillus_altitudinis_S_1__.RAST.CDS.1598